Alanine and aspartate metabolism in an organism or community that the file does not name
Subsystem of Glutamicibacter_sp_S15_bc15_testmultiplegenomes (TheMEMOLab/SalmonMicrobialGenomeAtlas_SMGA), a genome-scale metabolic model of an organism or community that the file does not name. It holds 8 reactions and 13 genes.

reaction | equation | compartment | EC | gene rule | PMID
AGTi: Alanine glyoxylate aminotransferase (irreversible) | L-alanine + glyoxylate → Glycine + Pyruvate | cytosol | 2.6.1.44 | Glutamicibacter_sp._S15_bc15__testmultiplegenomes.RAST.CDS.1674 | -
L_ALAOPAT: ala-L[c]:3-oxopropanoate aminotransferase | 2-methyl-3-oxopropanoate + L-alanine ⇌ (S)-3-aminoisobutyric acid + Pyruvate | cytosol | - | Glutamicibacter_sp._S15_bc15__testmultiplegenomes.RAST.CDS.3478 | -
ALAR: Alanine Racemase | L-alanine ⇌ D-alanine | cytosol | 5.1.1.1 | Glutamicibacter_sp._S15_bc15__testmultiplegenomes.RAST.CDS.3189 | -
ALAALA: D-alanine--D-alanine ligase (EC 6.3.2.4) | 2 D-alanine + ATP → ADP + D-Alanyl-D-alanine + H+ + phosphate | cytosol | - | Glutamicibacter_sp._S15_bc15__testmultiplegenomes.RAST.CDS.2161 | -
ARGSS: Argininosuccinate Synthase | L-aspartate + ATP + L-citrulline → AMP + N(omega)-(L-Arginino)succinate + H+ + Diphosphate | cytosol | 6.3.4.5 | Glutamicibacter_sp._S15_bc15__testmultiplegenomes.RAST.CDS.2877 | -
ARGSL: Argininosuccinate Lyase | N(omega)-(L-Arginino)succinate ⇌ L-arginine + Fumarate | cytosol | 4.3.2.1 | Glutamicibacter_sp._S15_bc15__testmultiplegenomes.RAST.CDS.1805 or Glutamicibacter_sp._S15_bc15__testmultiplegenomes.RAST.CDS.1806 | -
ASPT: L-aspartase | L-aspartate → Fumarate + Ammonium | cytosol | 4.3.1.1 | Glutamicibacter_sp._S15_bc15__testmultiplegenomes.RAST.CDS.3801 | -
ASPTA: Aspartate Transaminase | 2-Oxoglutarate + L-aspartate ⇌ L-glutamate + Oxaloacetate | cytosol | 2.6.1.1 | (Glutamicibacter_sp._S15_bc15__testmultiplegenomes.RAST.CDS.3818 or Glutamicibacter_sp._S15_bc15__testmultiplegenomes.RAST.CDS.2664) or (Glutamicibacter_sp._S15_bc15__testmultiplegenomes.RAST.CDS.3257 or Glutamicibacter_sp._S15_bc15__testmultiplegenomes.RAST.CDS.2168 or Glutamicibacter_sp._S15_bc15__testmultiplegenomes.RAST.CDS.2356) | -

Genes: Glutamicibacter_sp._S15_bc15__testmultiplegenomes.RAST.CDS.1674, Glutamicibacter_sp._S15_bc15__testmultiplegenomes.RAST.CDS.2161, Glutamicibacter_sp._S15_bc15__testmultiplegenomes.RAST.CDS.3189, Glutamicibacter_sp._S15_bc15__testmultiplegenomes.RAST.CDS.1805, Glutamicibacter_sp._S15_bc15__testmultiplegenomes.RAST.CDS.1806, Glutamicibacter_sp._S15_bc15__testmultiplegenomes.RAST.CDS.2877, Glutamicibacter_sp._S15_bc15__testmultiplegenomes.RAST.CDS.3801, Glutamicibacter_sp._S15_bc15__testmultiplegenomes.RAST.CDS.3818, Glutamicibacter_sp._S15_bc15__testmultiplegenomes.RAST.CDS.2664, Glutamicibacter_sp._S15_bc15__testmultiplegenomes.RAST.CDS.3257, Glutamicibacter_sp._S15_bc15__testmultiplegenomes.RAST.CDS.2168, Glutamicibacter_sp._S15_bc15__testmultiplegenomes.RAST.CDS.2356, Glutamicibacter_sp._S15_bc15__testmultiplegenomes.RAST.CDS.3478